Stanieria-Cyanosphaera (paromita98/RECONSTRUCTION-OF-GENOME-SCALE-METABOLIC-MODEL): D-arabinose degradation V
Organism: Stanieria cyanosphaera
29 reactions and 4 genes.

reaction | equation | compartment | EC | gene rule | PMID
rxn00763_c0: Glycerol:NAD+ oxidoreductase | NAD + Glycerol <=> H+ + NADH + D-Glyceraldehyde | cytosol | 1.1.1.1 | NC_019748_1_3754520_3757081 or NC_019748_1_3991164_3990058 or NC_019748_1_95174_94347 | -
rxn00765_c0: Glycerol:NADP+ oxidoreductase | NADP + Glycerol <=> H+ + NADPH + D-Glyceraldehyde | cytosol | 1.1.1.2 | NC_019748_1_3754520_3757081 or NC_019748_1_95174_94347 | -
rxn01043_c0: Xylitol:NADP+ oxidoreductase | NADP + Xylitol <=> H+ + NADPH + Xylose | cytosol | 1.1.1.21, 1.1.1.139 | NC_019748_1_95174_94347 | -
rxn01290_c0: L-Arabitol:NAD+ 1-oxidoreductase | NAD + L-Lyxitol <=> H+ + NADH + L-Arabinose | cytosol | 1.1.1.21, 1.1.1.139 | NC_019748_1_95174_94347 | -
rxn01291_c0: L-Arabitol:NADP+ 1-oxidoreductase | NADP + L-Lyxitol <=> H+ + NADPH + L-Arabinose | cytosol | 1.1.1.21, 1.1.1.139 | NC_019748_1_95174_94347 | -
rxn01310_c0: D-Glucitol:NADP+ 1-oxidoreductase | NADP + Sorbitol <=> H+ + D-Glucose + NADPH | cytosol | 1.1.1.21, 1.1.1.139 | NC_019748_1_95174_94347 | -
rxn01879_c0: Propane-1,2-diol:NAD+ 1-oxidoreductase | NADP + 1,2-Propanediol <=> H+ + NADPH + Lactaldehyde | cytosol | 1.1.1.21, 1.1.1.139 | NC_019748_1_95174_94347 | -
rxn01835_c0: Lactaldehyde:NAD+ 1-oxidoreductase | NAD + Lactaldehyde <=> H+ + NADH + 2-Oxopropanal | cytosol | 1.1.1.21, 1.1.1.139 | NC_019748_1_95174_94347 | -
rxn01831_c0: (R)-Lactaldehyde:NAD+ oxidoreductase | NAD + D-Lactaldehyde <=> H+ + NADH + 2-Oxopropanal | cytosol | 1.1.1.21, 1.1.1.139 | - | -
rxn15341_c0: Lactaldehyde:NAD+ 1-oxidoreductase | NAD + L-Lactaldehyde <=> H+ + NADH + 2-Oxopropanal | cytosol | 1.1.1.21, 1.1.1.139 | NC_019748_1_95174_94347 | -
rxn04932_c0: D-arabinitol:NAD+ 2-oxidoreductase (D-ribulose-forming) | NAD + D-Lyxitol <=> H+ + NADH + D-Ribulose | cytosol | 1.1.1.250 | - | -
rxn01114_c0: ATP:D-ribulose 5-phosphotransferase | ATP + D-Ribulose => H+ + ADP + D-Ribulose5-phosphate | cytosol | 2.7.1.47 | NC_019748_1_4354435_4353209 | -
rxn06252_c0: Alditol:NAD+ 1-oxidoreductase | NAD + Alditol <=> H+ + NADH + Aldose | cytosol | 1.1.1.21, 1.1.1.139 | NC_019748_1_95174_94347 | -
rxn06253_c0: Alditol:NADP+ 1-oxidoreductase | NADP + Alditol <=> H+ + NADPH + Aldose | cytosol | 1.1.1.21, 1.1.1.139 | NC_019748_1_95174_94347 | -
rxn11551_c0: galactitol:NAD+ 1-oxidoreductase | H+ + NADH + Galactose <=> NAD + Dulcose | cytosol | 1.1.1.21, 1.1.1.139 | NC_019748_1_95174_94347 | -
rxn11552_c0: galactitol:NADP+ 1-oxidoreductase | H+ + NADPH + Galactose <=> NADP + Dulcose | cytosol | 1.1.1.21, 1.1.1.139 | NC_019748_1_95174_94347 | -
rxn15122_c0: galactitol:NAD+ 1-oxidoreductase | H+ + NADH + beta D-Galactose <=> NAD + Dulcose | cytosol | 1.1.1.21, 1.1.1.139 | NC_019748_1_95174_94347 | -
rxn15123_c0: galactitol:NAD+ 1-oxidoreductase | H+ + NADH + alpha-D-Galactose <=> NAD + Dulcose | cytosol | 1.1.1.21, 1.1.1.139 | NC_019748_1_95174_94347 | -
rxn15126_c0: galactitol:NADP+ 1-oxidoreductase | H+ + NADPH + beta D-Galactose <=> NADP + Dulcose | cytosol | 1.1.1.21, 1.1.1.139 | NC_019748_1_95174_94347 | -
rxn15127_c0: galactitol:NADP+ 1-oxidoreductase | H+ + NADPH + alpha-D-Galactose <=> NADP + Dulcose | cytosol | 1.1.1.21, 1.1.1.139 | NC_019748_1_95174_94347 | -
rxn15189_c0: xylitol:NADP+ oxidoreductase | NADP + Xylitol <=> H+ + NADPH + alpha-D-Xylose | cytosol | 1.1.1.21, 1.1.1.139 | NC_019748_1_95174_94347 | -
rxn15190_c0: xylitol:NADP+ oxidoreductase | NADP + Xylitol <=> H+ + NADPH + beta-D-Xylose | cytosol | 1.1.1.21, 1.1.1.139 | NC_019748_1_95174_94347 | -
rxn15238_c0: L-Arabitol:NAD+ 1-oxidoreductase | NAD + L-Lyxitol <=> H+ + NADH + beta-L-Arabinose | cytosol | 1.1.1.21, 1.1.1.139 | NC_019748_1_95174_94347 | -
rxn15240_c0: L-Arabitol:NADP+ 1-oxidoreductase | NADP + L-Lyxitol <=> H+ + NADPH + beta-L-Arabinose | cytosol | 1.1.1.21, 1.1.1.139 | NC_019748_1_95174_94347 | -
rxn15239_c0: L-Arabitol:NAD+ 1-oxidoreductase | NAD + L-Lyxitol <=> H+ + NADH + alpha-L-Arabinose | cytosol | 1.1.1.21, 1.1.1.139 | NC_019748_1_95174_94347 | -
rxn15241_c0: L-Arabitol:NADP+ 1-oxidoreductase | NADP + L-Lyxitol <=> H+ + NADPH + alpha-L-Arabinose | cytosol | 1.1.1.21, 1.1.1.139 | NC_019748_1_95174_94347 | -
rxn15345_c0: Propane-1,2-diol:NAD+ 1-oxidoreductase | NADP + (2S)-propane-1,2-diol <=> H+ + NADPH + L-Lactaldehyde | cytosol | 1.1.1.21, 1.1.1.139 | NC_019748_1_95174_94347 | -
rxn15346_c0: Propane-1,2-diol:NAD+ 1-oxidoreductase | NADP + (R)-1,2-Propanediol <=> H+ + NADPH + D-Lactaldehyde | cytosol | 1.1.1.21, 1.1.1.139 | NC_019748_1_95174_94347 | -
rxn15657_c0: D-arabinitol:NAD+ 2-oxidoreductase (D-ribulose-forming) | NAD + D-Lyxitol <=> H+ + NADH + alpha-D-Ribulose | cytosol | 1.1.1.250 | - | -